AGORA2 Cutibacterium acnes HL050PA2: Urea cycle
Organism: Cutibacterium acnes HL050PA2
9 reactions and 10 genes.

reaction | equation | compartment | EC | gene rule | PMID
ACGS: N-acetylglutamate synthase | Acetyl-CoA + L-glutamate -> N-acetyl-L-glutamate(2-) + CoA + H+ | cytosol | 2.3.1.1 | 765101.3.1490_19.peg | -
ACODAr: Acetylornithine deacetylase, reversible | N(2)-acetyl-L-ornithine + H2O <-> Acetate + Ornithine | cytosol | 3.5.1.14, 3.5.1.16 | 765101.3.1492_8.peg | -
GLYAMDTRc: Glycine Amidinotransferase, Cytosolic | L-arginine + Glycine <-> guanidinoacetic acid + Ornithine | cytosol | 2.1.4.1 | HMPREF9599_RS07040 or WP_002513190.1 | -
OCBT: ornithine carbamoyltransferase | Carbamoyl phosphate + Ornithine <-> L-citrulline + H+ + phosphate | cytosol | 2.1.3.3 | 765101.3.2273_21.peg | -
ORNDC: Ornithine Decarboxylase | H+ + Ornithine -> CO2 + Putrescine | cytosol | 4.1.1.17 | WP_002532061.1 or HMPREF9599_RS03470 | -
SPMS: Spermidine Synthase | S-Adenosylmethioninamine + Putrescine -> 5-Methylthioadenosine + H+ + Spermidine | cytosol | 2.5.1.16 | WP_002520675.1 | -
AGPR: N-acetyl-g-glutamyl-phosphate reductase | 2-acetamido-5-oxopentanoate + NADP+ + phosphate <-> N-acetyl-L-gamma-glutamyl phosphate(3-) + H+ + NADPH | cytosol | 1.2.1.38 | 765101.3.1491_5.peg | -
ARGN: Arginase | L-arginine + H2O -> Ornithine + Urea | cytosol | 3.5.3.1 | WP_002531748.1 | -
G5SADs: L-Glutamate 5-Semialdehyde Dehydratase (Spontaneous) | L-Glutamate 5-semialdehyde -> 1-Pyrroline-5-carboxylate + H2O + H+ | cytosol | - | - | -